Threonine and Lysine Metabolism in an organism or community that the file does not name
Subsystem of bin_58_operams (gzampieri/coco_paper), a genome-scale metabolic model of an organism or community that the file does not name. It holds 11 reactions and 10 genes.
The model file names no subsystems; reactions are grouped by the subsystem or pathway that their identifiers have in BiGG, VMH, KEGG or MetaCyc, so a group may be only a fragment of its pathway.

- L-Aspartate 4-semialdehyde + NADP+ + Phosphate <-> 4-Phospho-L-aspartate + H+ + NADPH in the cytosol. Aspartate-semialdehyde dehydrogenase (EC 1.2.1.11), no gene assigned.
- L-Aspartate + ATP <-> 4-Phospho-L-aspartate + ADP in the cytosol. Aspartate kinase (EC 2.7.2.4), no gene assigned.
- L-Allo-threonine + NADP+ <-> L-2-Amino-3-oxobutanoate + H+ + NADPH in the cytosol. L-allo-threonine dehydrogenase (EC 1.1.1.381), no gene assigned.
- L-Aspartate 4-semialdehyde + Pyruvate -> 2,3-Dihydrodipicolinate + H+ + 2 H2O in the cytosol. Dihydrodipicolinate synthase, encoded by bin_58_operams__7_25.
- ATP + L-Homoserine -> ADP + H+ + O-Phospho-L-homoserine in the cytosol. Homoserine kinase (EC 2.7.1.39), encoded by bin_58_operams__40_12.
- H2O + O-Phospho-L-homoserine -> Phosphate + L-Threonine in the cytosol. Threonine synthase (EC 4.2.3.1), encoded by bin_58_operams__23_25 or bin_58_operams__40_11.
- H2O + N-Succinyl-LL-2,6-diaminoheptanedioate -> LL-2,6-Diaminoheptanedioate + Succinate in the cytosol. Succinyl-diaminopimelate desuccinylase (EC 3.5.1.18), encoded by bin_58_operams__13_17 or bin_58_operams__29_3.
- LL-2,6-Diaminoheptanedioate <-> Meso-2,6-Diaminoheptanedioate in the cytosol. Diaminopimelate epimerase (EC 5.1.1.7), encoded by bin_58_operams__5_68.
- Meso-2,6-Diaminoheptanedioate + H+ -> CO2 + L-Lysine in the cytosol. Diaminopimelate decarboxylase (EC 4.1.1.20), encoded by bin_58_operams__21_28.
- H+ + L-Lysine -> 1,5-Diaminopentane + CO2 in the cytosol. Lysine decarboxylase (EC 4.1.1.18), encoded by bin_58_operams__20_1 or bin_58_operams__29_6.
- H2O + Succinyl-CoA + 2,3,4,5-Tetrahydrodipicolinate -> CoA + N-Succinyl-2-L-amino-6-oxoheptanedioate in the cytosol. Tetrahydrodipicolinate succinylase (EC 2.3.1.117), no gene assigned.